Folate metabolism in Acinetobacter baumannii AB 1650 8
Subsystem of AGORA2 Acinetobacter baumannii AB 1650 8, a genome-scale metabolic model of Acinetobacter baumannii AB 1650 8, version 2.01. It holds 24 reactions and 21 genes.

- chorismate + L-glutamine -> 4-amino-4-deoxychorismate + L-glutamate in the cytosol. 4-amino-4-deoxychorismate synthase (EC 2.6.1.85), encoded by 1221250.3.3203_21.peg or 1221250.3.875_22.peg.
- 4-amino-4-deoxychorismate -> 4-Aminobenzoate + proton + Pyruvate in the cytosol. 4-aminobenzoate synthase (EC 4.1.3.38), encoded by 1221250.3.418.peg.
- 2-Amino-4-hydroxy-6-hydroxymethyl-7,8-dihydropteridine + 4-Aminobenzoate -> Dihydropteroate + Water in the cytosol. dihydropteroate synthase (EC 2.5.1.15), encoded by B746_RS0111280.
- ATP + Dihydropteroate + L-glutamate -> ADP + 7,8-Dihydrofolate + proton + hydrogenphosphate in the cytosol. dihydrofolate synthase (EC 6.3.2.12), encoded by 1221250.3.1130_11_19.peg.
- 7,8-Dihydrofolate + Nicotinamide adenine dinucleotide phosphate <-> Folate + Nicotinamide adenine dinucleotide phosphate - reduced in the cytosol. dihydrofolate reductase (EC 1.5.1.3), encoded by B746_RS0110130.
- 7,8-Dihydrofolate + proton + Nicotinamide adenine dinucleotide phosphate - reduced <-> Nicotinamide adenine dinucleotide phosphate + 5,6,7,8-Tetrahydrofolate in the cytosol. Dihydrofolate Reductase (EC 1.5.1.3), encoded by 1221250.3.1979_12.peg or 1221250.3.2814_12.peg.
- ATP + L-glutamate + 5,6,7,8-Tetrahydrofolate -> ADP + proton + hydrogenphosphate + Tetrahydrofolyl-[Glu](2) in the cytosol. TetrahydrofolateL-glutamate gamma-ligase (ADP-forming) (EC 6.3.2.17), encoded by 1221250.3.1130_11_19.peg.
- 2-Amino-4-hydroxy-6-hydroxymethyl-7,8-dihydropteridine diphosphate + 4-Aminobenzoate -> Dihydropteroate + Diphosphate in the cytosol. dihydropteroate synthase (EC 2.5.1.15), encoded by 1221250.3.2203.peg.
- 10-Formyltetrahydrofolate + ATP + 4 L-glutamate -> 10-formyltetrahydrofolate-[Glu](5) + ADP + 3 Water + proton + hydrogenphosphate in the cytosol. Folylpolyglutamate Synthetase (10Fthf) (EC 6.3.2.17), encoded by B746_RS0105845 and B746_RS0105845.
- 7,8-dihydroneopterin 3-triphosphate(4-) + 3 Water -> Dihydroneopterin + 2 proton + 3 hydrogenphosphate in the cytosol. alkaline phosphatase (Dihydroneopterin) (EC 3.1.3.1), encoded by B746_RS0113110.
- Dihydroneopterin -> 2-Amino-4-hydroxy-6-hydroxymethyl-7,8-dihydropteridine + glycolaldehyde in the cytosol. dihydroneopterin aldolase (EC 4.1.2.25), encoded by 1221250.3.2628_7.peg.
- 2-Amino-4-hydroxy-6-hydroxymethyl-7,8-dihydropteridine + ATP -> 2-Amino-4-hydroxy-6-hydroxymethyl-7,8-dihydropteridine diphosphate + AMP + proton in the cytosol. 2-amino-4-hydroxy-6-hydroxymethyldihydropteridine diphosphokinase (EC 2.7.6.3), encoded by 1221250.3.1698.peg or 1221250.3.2627.peg.
- meso-2,6-Diaminoheptanedioate + Water + Nicotinamide adenine dinucleotide phosphate <-> proton + L-2-Amino-6-oxopimelate + Nicotinamide adenine dinucleotide phosphate - reduced + Ammonium in the cytosol. Meso-diaminopimelate D-dehydrogenase (EC 1.4.1.16), encoded by 1221250.3.348.peg.
- 7,8-dihydroneopterin 3-triphosphate(4-) + Water -> Dihydroneopterin monophosphate + proton + Diphosphate in the cytosol. Dihydroneopterin triphosphate pyrophosphatase (EC 3.6.1.-), no gene assigned.
- Dihydroneopterin monophosphate + Water -> Dihydroneopterin + hydrogenphosphate in the cytosol. Dihydroneopterin monophosphate dephosphorylase (EC 3.6.1.-), no gene assigned.
- 5-formyltetrahydrofolate(2-) + ATP -> ADP + 5,10-Methenyltetrahydrofolate + hydrogenphosphate in the cytosol. 5-Formethyltetrahydrofolate Cyclo-Ligase (EC 6.3.3.2), encoded by B746_RS0100870.
- Water + 5,10-Methenyltetrahydrofolate <-> 10-Formyltetrahydrofolate + proton in the cytosol. Methenyltetrahydrofolate Cyclohydrolase (EC 3.5.4.9), encoded by B746_RS0111320 and B746_RS0111320.
- 10-Formyltetrahydrofolate + Water -> Formate + proton + 5,6,7,8-Tetrahydrofolate in the cytosol. formyltetrahydrofolate deformylase (EC 3.5.1.10), encoded by B746_RS0110100.
- 5,10-Methylenetetrahydrofolate + Nicotinamide adenine dinucleotide phosphate <-> 5,10-Methenyltetrahydrofolate + Nicotinamide adenine dinucleotide phosphate - reduced in the cytosol. Methylenetetrahydrofolate Dehydrogenase (NADP) (EC 1.5.1.5), encoded by B746_RS0111320 and B746_RS0111320.
- 5-Methyltetrahydrofolate + Nicotinamide adenine dinucleotide phosphate <-> 2 proton + 5,10-Methylenetetrahydrofolate + Nicotinamide adenine dinucleotide phosphate - reduced in the cytosol. methylenetetrahydrofolate reductase NADPH2 (EC 1.5.1.20), encoded by B746_RS0116535 or B746_RS0114945.
- GTP + Water -> Formamidopyrimidine nucleoside triphosphate in the cytosol. GTP 7, 8-8, 9-Dihydrolase (EC 3.5.4.16), encoded by B746_RS0116405.
- Formamidopyrimidine nucleoside triphosphate + Water -> 2,5-Diaminopyrimidine nucleoside triphosphate + Formate + proton in the cytosol. Formamidopyrimidine Nucleoside Triphosphate 7, 8-8, 9-Dihydrolase (EC 3.5.4.16), encoded by B746_RS0116405.
- 2,5-Diaminopyrimidine nucleoside triphosphate -> 2,5-Diamino-6-(5-triphosphoryl-3,4-trihydroxy-2-oxopentyl)- amino-4-oxopyrimidine in the cytosol. GTP 7, 8-8, 9-Dihydrolase (EC 3.5.4.16), encoded by B746_RS0116405.
- 7,8-dihydroneopterin 3-triphosphate(4-) + Water -> 2,5-Diamino-6-(5-triphosphoryl-3,4-trihydroxy-2-oxopentyl)- amino-4-oxopyrimidine in the cytosol. 2-Amino-4-Hydroxy-6- (Erythro-1, 2, 3-Trihydroxypropyl) Dihydropteridine Triphosphate 7, 8-8, 9-Dihydrolase (EC 3.5.4.16), encoded by B746_RS0116405.